One subsystem of SRR9206171.asm1 (Gibbons-Lab/2021_microbiome_course_data), a genome-scale metabolic model of an organism or community that the file does not name: 3 reactions and 2 genes.
The model file names no subsystems; reactions are grouped by the subsystem or pathway that their identifiers have in BiGG, VMH, KEGG or MetaCyc, so a group may be only a fragment of its pathway.

1. Branched-chain-amino-acid transaminase
   (S)-3-Methyl-2-oxopentanoate + L-Glutamate <=> 2-Oxoglutarate + L-Isoleucine  (cytosol)
   Genes: k141_28_52

2. OIVD2E
   (S)-3-Methyl-2-oxopentanoate + CoA + 4 H+ + NAD+ => CO2 + 2-methylbutanoyl-CoA + NADH  (cytosol)

3. VOR2bE
   3-Methyl-2-oxobutanoate + CoA + Oxidized ferredoxin => CO2 + Reduced ferredoxin + H+ + Isobutyryl-CoA  (cytosol)
   Genes: k141_47_156

Subsystem: Stickland Reaction